One subsystem of . (ModelSEED/MicrobiomeNotebooks), a genome-scale metabolic model of Anaerostipes caccae L1-92: 70 reactions and 55 genes.
The model file names no subsystems; reactions are grouped by the subsystem or pathway that their identifiers have in BiGG, VMH, KEGG or MetaCyc, so a group may be only a fragment of its pathway.

1. XTP pyrophosphohydrolase, EC 3.6.1.-, 3.6.1.19, 3.6.1.66
   H2O + XTP => PPi + 2 H+ + XMP  (cytosol)
   Genes: KCEMEB_03780

2. Xanthosine-5'-phosphate:L-glutamine amido-ligase (AMP-forming), EC 6.3.5.2
   H2O + ATP + L-Glutamine + XMP => PPi + AMP + L-Glutamate + 3 H+ + GMP  (cytosol)
   Genes: KCEMEB_00960 or KCEMEB_00960

3. Guanosine 5'-monophosphate phosphohydrolase, EC 3.1.3.5
   H2O + GMP => Phosphate + Guanosine  (cytosol)
   Genes: KCEMEB_10275

4. guanosine:phosphate alpha-D-ribosyltransferase, EC 2.4.2.1, 2.4.2.15
   Phosphate + Guanosine <=> Guanine + Ribose 1-phosphate  (cytosol)
   Genes: KCEMEB_08925

5. GMP:diphosphate 5-phospho-alpha-D-ribosyltransferase, EC 2.4.2.22, 2.4.2.7, 2.4.2.8
   PRPP + Guanine => PPi + H+ + GMP  (cytosol)
   Genes: KCEMEB_02715

6. ATP:GMP phosphotransferase, EC 2.7.4.8
   ATP + H+ + GMP <=> ADP + GDP  (cytosol)
   Genes: KCEMEB_07170

7. Deoxyguanosine:orthophosphate ribosyltransferase, EC 2.4.2.1, 2.4.2.4
   Phosphate + Deoxyguanosine <=> Guanine + deoxyribose-1-phosphate  (cytosol)
   Genes: KCEMEB_08925

8. Guanine aminohydrolase, EC 3.5.4.3
   H2O + H+ + Guanine => NH3 + XAN  (cytosol)
   Genes: KCEMEB_06315

9. hypoxanthine:NAD+ oxidoreductase, EC 1.17.1.4
   H2O + NAD + HYXN <=> NADH + H+ + XAN  (cytosol)
   Genes: (KCEMEB_11970 or KCEMEB_13155) and (KCEMEB_13160 or KCEMEB_16670) and (KCEMEB_11970 or KCEMEB_13165)

10. xanthine:NAD+ oxidoreductase, EC 1.1.1.204, 1.17.1.4
   H2O + NAD + XAN => NADH + H+ + Urate  (cytosol)
   Genes: (KCEMEB_11970 or KCEMEB_13155) and (KCEMEB_13160 or KCEMEB_16670) and (KCEMEB_11970 or KCEMEB_13165)

11. Xanthosine ribohydrolase, EC 3.2.2.1, 3.2.2.8
   H2O + Xanthosine <=> D-Ribose + XAN  (cytosol)
   Genes: KCEMEB_08375

12. Adenosine ribohydrolase, EC 3.2.2.1, 3.2.2.7, 3.2.2.8
   H2O + Adenosine <=> D-Ribose + Adenine  (cytosol)
   Genes: KCEMEB_08355

13. Inosine ribohydrolase, EC 3.2.2.1, 3.2.2.2, 3.2.2.8
   H2O + Inosine <=> D-Ribose + HYXN  (cytosol)
   Genes: KCEMEB_08375 or KCEMEB_08355

14. Guanosine ribohydrolase, EC 3.2.2.1, 3.2.2.8
   H2O + Guanosine <=> D-Ribose + Guanine  (cytosol)
   Genes: KCEMEB_08375

15. IMP:diphosphate phospho-D-ribosyltransferase, EC 2.4.2.8
   PRPP + HYXN => PPi + H+ + IMP  (cytosol)
   Genes: KCEMEB_02715

16. IMP:L-aspartate ligase (GDP-forming), EC 6.3.4.4
   GTP + L-Aspartate + IMP => Phosphate + GDP + 2 H+ + Adenylosuccinate  (cytosol)
   Genes: KCEMEB_04420

17. N6-(1,2-dicarboxyethyl)AMP AMP-lyase (fumarate-forming), EC 4.3.2.2
   Adenylosuccinate <=> AMP + Fumarate  (cytosol)
   Genes: KCEMEB_04315 or KCEMEB_04315

18. 1-(5'-Phosphoribosyl)-5-amino-4-(N-succinocarboxamide)-imidazole AMP-lyase, EC 4.3.2.2
   SAICAR <=> H+ + Fumarate + AICAR  (cytosol)
   Genes: KCEMEB_04315

19. 10-Formyltetrahydrofolate:5'-phosphoribosyl-5-amino-4-imidazolecarboxamide formyltransferase, EC 2.1.2.3
   10-Formyltetrahydrofolate + AICAR <=> Tetrahydrofolate + FAICAR  (cytosol)
   Genes: KCEMEB_12685

20. 10-Formyltetrahydrofolate:5'-phosphoribosylglycinamide formyltransferase, EC 2.1.2.2
   10-Formyltetrahydrofolate + GAR <=> H+ + Tetrahydrofolate + N-Formyl-GAR  (cytosol)
   Genes: KCEMEB_12500

21. 5'-Phosphoribosylformylglycinamide:L-glutamine amido-ligase (ADP-forming), EC 6.3.5.3
   H2O + ATP + L-Glutamine + N-Formyl-GAR => ADP + Phosphate + L-Glutamate + H+ + 5'-Phosphoribosylformylglycinamidine  (cytosol)
   Genes: KCEMEB_05720 and KCEMEB_05720

22. 2-(Formamido)-N1-(5-phosphoribosyl)acetamidine cyclo-ligase (ADP-forming), EC 6.3.3.1
   ATP + 5'-Phosphoribosylformylglycinamidine => ADP + Phosphate + H+ + AIR  (cytosol)
   Genes: KCEMEB_12505

23. IMP 1,2-hydrolase (decyclizing), EC 2.1.2.3, 3.5.4.10
   H2O + IMP <=> FAICAR  (cytosol)
   Genes: KCEMEB_12690

24. Inosine 5'-monophosphate phosphohydrolase, EC 3.1.3.5, 3.1.3.99
   H2O + IMP => Phosphate + Inosine  (cytosol)
   Genes: KCEMEB_10275

25. inosine:phosphate alpha-D-ribosyltransferase, EC 2.4.2.1, 2.4.2.15
   Phosphate + Inosine <=> HYXN + Ribose 1-phosphate  (cytosol)
   Genes: KCEMEB_08925

26. Deoxyinosine:orthophosphate ribosyltransferase, EC 2.4.2.1, 2.4.2.4
   Phosphate + Deoxyinosine <=> HYXN + deoxyribose-1-phosphate  (cytosol)
   Genes: KCEMEB_08925

27. Deoxyadenosine:orthophosphate ribosyltransferase, EC 2.4.2.1
   Phosphate + Deoxyadenosine <=> Adenine + deoxyribose-1-phosphate  (cytosol)
   Genes: KCEMEB_08925

28. Adenine aminohydrolase, EC 3.5.4.2
   H2O + H+ + Adenine => NH3 + HYXN  (cytosol)
   Genes: KCEMEB_03880 or KCEMEB_16275

29. Adenosine:phosphate alpha-D-ribosyltransferase, EC 2.4.2.1
   Phosphate + Adenosine <=> Adenine + Ribose 1-phosphate  (cytosol)
   Genes: KCEMEB_08925

30. Xanthosine:orthophosphate ribosyltransferase, EC 2.4.2.-, 2.4.2.1
   Phosphate + Xanthosine <=> XAN + Ribose 1-phosphate  (cytosol)
   Genes: KCEMEB_08925

31. XMP:pyrophosphate phosphoribosyltransferase, EC 2.4.2.22, 2.4.2.8
   PRPP + XAN => PPi + H+ + XMP  (cytosol)
   Genes: KCEMEB_00955

32. Xanthosine 5'-phosphate phosphohydrolase, EC 3.1.3.5
   H2O + XMP => Phosphate + Xanthosine  (cytosol)
   Genes: KCEMEB_10275

33. IMP:NAD+ oxidoreductase, EC 1.1.1.205
   H2O + NAD + IMP <=> NADH + H+ + XMP  (cytosol)
   Genes: KCEMEB_12430

34. guanosine-3',5'-bis(diphosphate) 3'-diphosphohydrolase, EC 3.1.7.2
   H2O + Guanosine 3',5'-bis(diphosphate) => PPi + GDP  (cytosol)
   Genes: KCEMEB_05935 or KCEMEB_09680

35. Inosine 5'-triphosphate pyrophosphohydrolase, EC 3.6.1.-, 3.6.1.19, 3.6.1.8
   H2O + ITP => PPi + 2 H+ + IMP  (cytosol)
   Genes: KCEMEB_03780

36. ATP:AMP phosphotransferase, EC 2.7.4.3
   ATP + AMP + H+ <=> 2 ADP  (cytosol)
   Genes: KCEMEB_15765

37. 2'-Deoxyguanosine 5'-triphosphate:oxydized-thioredoxin 2'-oxidoreductase, EC 1.17.4.2
   GTP + trdrd => H2O + dGTP + trdox  (cytosol)
   Genes: KCEMEB_08115 or KCEMEB_15695 or KCEMEB_17255

38. dGTP:pyruvate 2-O-phosphotransferase, EC 2.7.1.40
   Pyruvate + dGTP <=> Phosphoenolpyruvate + H+ + dGDP  (cytosol)
   Genes: KCEMEB_11285

39. dATP:pyruvate 2-O-phosphotransferase, EC 2.7.1.40
   Pyruvate + dATP <=> Phosphoenolpyruvate + H+ + dADP  (cytosol)
   Genes: KCEMEB_11285

40. ATP:dAMP phosphotransferase, EC 2.7.4.11, 2.7.4.3
   ATP + H+ + dAMP <=> ADP + dADP  (cytosol)
   Genes: KCEMEB_15765

41. ATP:(d)GMP phosphotransferase, EC 2.7.4.12, 2.7.4.8
   ATP + H+ + dGMP <=> ADP + dGDP  (cytosol)
   Genes: KCEMEB_07170

42. dGTP triphosphohydrolase, EC 3.1.5.1
   H2O + dGTP <=> Deoxyguanosine + Triphosphate  (cytosol)
   Genes: KCEMEB_07190 or KCEMEB_09745

43. 2'-Deoxyguanosine 5'-triphosphate diphosphohydrolase, EC 3.6.1.-, 3.6.1.19
   H2O + dGTP => PPi + 2 H+ + dGMP  (cytosol)
   Genes: KCEMEB_02540

44. 2'-Deoxyguanosine 5'-monophosphate phosphohydrolase, EC 3.1.3.5
   H2O + dGMP => Phosphate + Deoxyguanosine  (cytosol)
   Genes: KCEMEB_10275

45. 5-phosphoribosylamine:diphosphate phospho-alpha-D-ribosyltransferase (glutamate-amidating), EC 2.4.2.14
   H2O + L-Glutamine + PRPP => PPi + L-Glutamate + H+ + 5-Phosphoribosylamine  (cytosol)
   Genes: KCEMEB_01870 or KCEMEB_04310 or KCEMEB_16465

46. 5-Phospho-D-ribosylamine:glycine ligase (ADP-forming), EC 6.3.4.13
   ATP + Glycine + 5-Phosphoribosylamine => ADP + Phosphate + H+ + GAR  (cytosol)
   Genes: KCEMEB_12495

47. Adenosine 5'-monophosphate phosphohydrolase, EC 3.1.3.5
   H2O + AMP => Phosphate + Adenosine  (cytosol)
   Genes: KCEMEB_10275

48. Adenosine aminohydrolase, EC 3.5.4.4
   H2O + H+ + Adenosine => NH3 + Inosine  (cytosol)
   Genes: KCEMEB_03880

49. P1,P4-bis(5'-adenosyl)-tetraphosphate adenylohydrolase, EC 3.6.1.17, 3.6.1.61
   H2O + AppppA <=> ATP + AMP + H+  (cytosol)
   Genes: KCEMEB_10835

50. 5-carboxyamino-1-(5-phospho-D-ribosyl)imidazole carboxymutase, EC 5.4.99.18
   5-phosphoribosyl-5-carboxyaminoimidazole <=> 5'-Phosphoribosyl-4-carboxy-5-aminoimidazole  (cytosol)
   Genes: KCEMEB_12515

51. 1-(5-Phosphoribosyl)-5-amino-4-carboxyimidazole:L-aspartate ligase (ADP-forming), EC 6.3.2.6
   ATP + L-Aspartate + 5'-Phosphoribosyl-4-carboxy-5-aminoimidazole => ADP + Phosphate + H+ + SAICAR  (cytosol)
   Genes: KCEMEB_03800 or KCEMEB_04305

52. ADPribose ribophosphohydrolase, EC 3.6.1.-, 3.6.1.13, 3.6.1.21
   H2O + ADPribose => AMP + 2 H+ + ribose-5-phosphate  (cytosol)
   Genes: KCEMEB_04850

53. 2'-Deoxyadenosine 5'-diphosphate:oxidized-thioredoxin 2'-oxidoreductase, EC 1.17.4.1
   ADP + trdrd => H2O + dADP + trdox  (cytosol)
   Genes: KCEMEB_16255 or KCEMEB_16250

54. GTP:pyruvate 2-O-phosphotransferase, EC 2.7.1.40
   Pyruvate + GTP => GDP + Phosphoenolpyruvate + H+  (cytosol)
   Genes: KCEMEB_11285

55. ATP:GTP 3'-diphosphotransferase, EC 2.7.6.5
   ATP + GTP => AMP + 2 H+ + Guanosine 5'-triphosphate,3'-diphosphate  (cytosol)
   Genes: KCEMEB_05935 or KCEMEB_09680 or KCEMEB_00295 or KCEMEB_07130

56. ATP diphosphate-lyase (cyclizing; 3',5'-cyclic-AMP-forming), EC 4.6.1.1
   ATP => PPi + H+ + cAMP  (cytosol)
   Genes: KCEMEB_02420 or KCEMEB_02420

57. Adenosine 3',5'-phosphate 5'-nucleotidohydrolase, EC 3.1.4.17, 3.1.4.53
   H2O + cAMP <=> AMP + H+  (cytosol)
   Genes: KCEMEB_09320

58. GTP phosphohydrolase (vesicle-releasing), EC 3.6.1.15, 3.6.1.5, 3.6.5.1
   H2O + GTP => Phosphate + GDP + H+  (cytosol)
   Genes: KCEMEB_12345

59. 2'-Deoxyadenosine 5'-monophosphate phosphohydrolase, EC 3.1.3.5
   H2O + dAMP => Phosphate + Deoxyadenosine  (cytosol)
   Genes: KCEMEB_10275

60. Deoxyadenosine aminohydrolase, EC 3.5.4.4
   H2O + H+ + Deoxyadenosine => NH3 + Deoxyinosine  (cytosol)
   Genes: KCEMEB_03880

61. GTP diphosphohydrolase (diphosphate-forming), EC 3.6.1.19, 3.6.1.8
   H2O + GTP => PPi + 2 H+ + GMP  (cytosol)
   Genes: KCEMEB_02540

62. 2'-Deoxyguanosine 5'-diphosphate:oxidized-thioredoxin 2'-oxidoreductase, EC 1.17.4.1
   GDP + trdrd => H2O + dGDP + trdox  (cytosol)
   Genes: KCEMEB_02430 or KCEMEB_12045 or KCEMEB_15600 or (KCEMEB_16250 and KCEMEB_16255)

63. ATP:carbamate phosphotransferase, EC 2.7.2.2
   ATP + CO2 + NH3 <=> ADP + 2 H+ + Carbamoylphosphate  (cytosol)
   Genes: KCEMEB_12010

64. ATP diphosphohydrolase (diphosphate-forming), EC 3.6.1.8
   H2O + ATP => PPi + AMP + 2 H+  (cytosol)
   Genes: KCEMEB_02540

65. 2'-Deoxyinosine-5'-triphosphate pyrophosphohydrolase, EC 3.6.1.-, 3.6.1.19
   H2O + dITP => PPi + 2 H+ + dIMP  (cytosol)
   Genes: KCEMEB_03780

66. 2'-Deoxyadenosine 5'-triphosphate:oxydized-thioredoxin 2'-oxidoreductase, EC 1.17.4.2
   ATP + trdrd => H2O + dATP + trdox  (cytosol)
   Genes: KCEMEB_08115 or KCEMEB_15695 or KCEMEB_17255

67. rxn04457
   5-Hydroxy-2-oxo-4-ureido-2,5-dihydro-1H-imidazole-5-carboxylate => CO2 + (R)-Allantoin  (cytosol)

68. ATP hydrolysis, EC 3.6.1.15, 3.6.1.3, 3.6.1.5
   ATP + H2O => ADP + Phosphate + H+  (cytosol)

69. ATP:GDP phosphotransferase, EC 2.7.4.6
   ATP + GDP => ADP + GTP  (cytosol)

70. ATP:sulfate adenylyltransferase, EC 2.7.7.4
   ATP + Sulfate => PPi + APS  (cytosol)

Genes: KCEMEB_02715, KCEMEB_08925, KCEMEB_04315, KCEMEB_11970, KCEMEB_13155, KCEMEB_13160, KCEMEB_16670, KCEMEB_13165, KCEMEB_03780, KCEMEB_09320, KCEMEB_05935, KCEMEB_09680, KCEMEB_15765, KCEMEB_03880, KCEMEB_16275, KCEMEB_10275, KCEMEB_11285, KCEMEB_00960, KCEMEB_08115, KCEMEB_15695, KCEMEB_17255, KCEMEB_08355, KCEMEB_08375, KCEMEB_01870, KCEMEB_04310, KCEMEB_16465, KCEMEB_04420, KCEMEB_07190, KCEMEB_09745, KCEMEB_07170, KCEMEB_10835, KCEMEB_03800, KCEMEB_04305, KCEMEB_00955, KCEMEB_12690, KCEMEB_12515, KCEMEB_04850, KCEMEB_12495, KCEMEB_16255, KCEMEB_16250, KCEMEB_00295, KCEMEB_07130, KCEMEB_02420, KCEMEB_12505, KCEMEB_12685, KCEMEB_12430, KCEMEB_12345, KCEMEB_02540, KCEMEB_05720, KCEMEB_02430, KCEMEB_12045, KCEMEB_15600, KCEMEB_12010, KCEMEB_06315, KCEMEB_12500

Subsystem: Purine metabolism